Pathway: Biosynthesis of nucleotide sugars - Sulfurisphaera ohwakuensis
KEGG pathway soh01250
Organism: Sulfurisphaera ohwakuensis (Prokaryotes > Archaea > Thermoproteota > Sulfurisphaera)
Projected from a reference pathway through KEGG orthologs, so not all of it need apply to this organism.
Class: Pathway map

## UDP-GalNAc biosynthesis, Fru-6P => UDP-GalNAc (module M01002, complete in this genome)
Step 1: D-Fructose 6-phosphate => D-Glucosamine 6-phosphate. L-Glutamine + D-Fructose 6-phosphate <=> L-Glutamate + D-Glucosamine 6-phosphate (R00768, EC 2.6.1.16). Catalysed by glutamine---fructose-6-phosphate transaminase (isomerizing): glmS (D1869_11940), glmS (D1869_13780).
Step 2: D-Glucosamine 6-phosphate <=> D-Galactosamine 6-phosphate (R12220, EC 5.1.3.42). Catalysed by D-glucosamine-6-phosphate 4-epimerase: D1869_12345.
Step 3: D-Galactosamine 6-phosphate <=> alpha-D-Galactosamine 1-phosphate (R12221, EC 5.4.2.13). Catalysed by phosphogalactosamine/phosphoglucosamine mutase: glmM (D1869_00715).
Step 4: alpha-D-Galactosamine 1-phosphate => N-Acetyl-alpha-D-galactosamine 1-phosphate. Acetyl-CoA + alpha-D-Galactosamine 1-phosphate <=> CoA + N-Acetyl-alpha-D-galactosamine 1-phosphate (R12242, EC 2.3.1.276). Catalysed by UDP-N-acetylglucosamine diphosphorylase / glucose-1-phosphate thymidylyltransferase / UDP-N-acetylgalactosamine diphosphorylase / glucosamine-1-phosphate N-acetyltransferase / galactosamine-1-phosphate N-acetyltransferase: D1869_02050.
Step 5: N-Acetyl-alpha-D-galactosamine 1-phosphate => UDP-N-acetyl-D-galactosamine. UTP + N-Acetyl-alpha-D-galactosamine 1-phosphate <=> Diphosphate + UDP-N-acetyl-D-galactosamine (R10183, EC 2.7.7.83). Catalysed by UDP-N-acetylglucosamine diphosphorylase / glucose-1-phosphate thymidylyltransferase / UDP-N-acetylgalactosamine diphosphorylase / glucosamine-1-phosphate N-acetyltransferase / galactosamine-1-phosphate N-acetyltransferase: D1869_02050.

## UDP-GlcNAc biosynthesis, prokaryotes, Fru-6P => UDP-GlcNAc (module M00909, complete in this genome)
Step 1: D-Fructose 6-phosphate => D-Glucosamine 6-phosphate. Reaction R00768 (glmS), as in step 1 of module M01002.
Step 2: D-Glucosamine 6-phosphate => alpha-D-Glucosamine 1-phosphate. alpha-D-Glucosamine 1-phosphate <=> D-Glucosamine 6-phosphate (R02060, EC 5.4.2.10). Catalysed by phosphogalactosamine/phosphoglucosamine mutase: glmM.
Step 3: alpha-D-Glucosamine 1-phosphate => N-Acetyl-alpha-D-glucosamine 1-phosphate. Acetyl-CoA + alpha-D-Glucosamine 1-phosphate <=> CoA + N-Acetyl-alpha-D-glucosamine 1-phosphate (R05332, EC 2.3.1.157). Catalysed by UDP-N-acetylglucosamine diphosphorylase / glucose-1-phosphate thymidylyltransferase / UDP-N-acetylgalactosamine diphosphorylase / glucosamine-1-phosphate N-acetyltransferase / galactosamine-1-phosphate N-acetyltransferase: D1869_02050.
Step 4: N-Acetyl-alpha-D-glucosamine 1-phosphate => UDP-N-acetyl-alpha-D-glucosamine. UTP + N-Acetyl-alpha-D-glucosamine 1-phosphate <=> Diphosphate + UDP-N-acetyl-alpha-D-glucosamine (R00416, EC 2.7.7.23). Catalysed by UDP-N-acetylglucosamine diphosphorylase / glucose-1-phosphate thymidylyltransferase / UDP-N-acetylgalactosamine diphosphorylase / glucosamine-1-phosphate N-acetyltransferase / galactosamine-1-phosphate N-acetyltransferase: D1869_02050.

## GDP-Man biosynthesis, Fru-6P => GDP-Man (module M01000, complete in this genome)
Step 1: D-Fructose 6-phosphate <=> D-Mannose 6-phosphate. D-Mannose 6-phosphate <=> D-Fructose 6-phosphate (R00772, EC 5.3.1.8). Catalysed by glucose/mannose-6-phosphate isomerase: D1869_12345.
Step 2: D-Mannose 6-phosphate <=> D-Mannose 1-phosphate (R01818, EC 5.4.2.8). Catalysed by phosphomannomutase / phosphoglucomutase: glmM.
Step 3: D-Mannose 1-phosphate => GDP-mannose. GTP + D-Mannose 1-phosphate <=> Diphosphate + GDP-mannose (R00885, EC 2.7.7.13). Catalysed by mannose-1-phosphate guanylyltransferase: D1869_12565.

## dTDP-L-Rha biosynthesis, Glc-1P => dTDP-L-Rha (module M00793, partly present)
Step 1: D-Glucose 1-phosphate => dTDP-glucose. dTTP + D-Glucose 1-phosphate <=> Diphosphate + dTDP-glucose (R02328, EC 2.7.7.24). Catalysed by glucose-1-phosphate thymidylyltransferase: D1869_08750, D1869_11930; UDP-N-acetylglucosamine diphosphorylase / glucose-1-phosphate thymidylyltransferase / UDP-N-acetylgalactosamine diphosphorylase / glucosamine-1-phosphate N-acetyltransferase / galactosamine-1-phosphate N-acetyltransferase: D1869_02050.
Step 2: dTDP-glucose => dTDP-4-oxo-6-deoxy-D-glucose. dTDP-glucose <=> dTDP-4-oxo-6-deoxy-D-glucose + H2O (R06513, EC 4.2.1.46). Catalysed by dTDP-glucose 4,6-dehydratase: D1869_08755.
Step 3: dTDP-4-oxo-6-deoxy-D-glucose => dTDP-4-dehydro-beta-L-rhamnose. Reaction R06514. No gene is listed for this step.
Step 4: dTDP-4-dehydro-beta-L-rhamnose => dTDP-L-rhamnose. dTDP-L-rhamnose + NADP+ <=> dTDP-4-dehydro-beta-L-rhamnose + NADPH + H+ (R02777, EC 1.1.1.133). Catalysed by dTDP-4-dehydrorhamnose reductase: rfbD (D1869_08745), D1869_13285.

## Further reactions
alpha-D-Glucose 6-phosphate => D-Glucose 1-phosphate. D-Glucose 1-phosphate <=> alpha-D-Glucose 6-phosphate (R00959, EC 5.4.2.2). Catalysed by phosphomannomutase / phosphoglucomutase: glmM.
UDP-glucose <=> UDP-alpha-D-galactose (R00291, EC 5.1.3.2). Catalysed by UDP-glucose 4-epimerase: D1869_00390.
alpha-D-Glucose 6-phosphate <=> D-Fructose 6-phosphate (R13199, EC 5.3.1.9). Catalysed by glucose/mannose-6-phosphate isomerase: D1869_12345.
UDP-glucose => UDP-6-sulfoquinovose. UDP-glucose + Sulfite <=> UDP-6-sulfoquinovose + H2O (R05775, EC 3.13.1.1). Catalysed by UDP-sulfoquinovose synthase: D1869_12895.

## Modules complete in this genome
UDP-GlcNAc biosynthesis, prokaryotes, Fru-6P => UDP-GlcNAc (M00909)
UDP-GalNAc biosynthesis, Fru-6P => UDP-GalNAc (M01002)
GDP-Man biosynthesis, Fru-6P => GDP-Man (M01000)
